Transport in an organism or community that the file does not name (part 45 of 67)
Subsystem of HepG2_ecModel (SysBioChalmers/EnzymeConstrained_humanModels), a genome-scale metabolic model of an organism or community that the file does not name. It holds 14305 reactions and 619 genes.
The model file names no subsystems; reactions are grouped by the subsystem or pathway that their identifiers have in BiGG, VMH, KEGG or MetaCyc, so a group may be only a fragment of its pathway.

9657. (No1) (HMR_6639No1)
   0.031746 prot_Q96PD7 [extracellular] + pmet_HMR_6639 [cytosol] → 11-cis-retinyl-palmitate [cytosol] + 1-lysolecithin pool [cytosol]

9658. (No2) (HMR_6639No2)
   0.031746 prot_P09455 [extracellular] + pmet_HMR_6639 [cytosol] → 11-cis-retinyl-palmitate [cytosol] + 1-lysolecithin pool [cytosol]

9659. (No3) (HMR_6639No3)
   0.031746 prot_O75907 [extracellular] + pmet_HMR_6639 [cytosol] → 11-cis-retinyl-palmitate [cytosol] + 1-lysolecithin pool [cytosol]

9660. (No1) (HMR_6642No1)
   H+ [endoplasmic reticulum] + NADPH [endoplasmic reticulum] + O2 [endoplasmic reticulum] + retinol [endoplasmic reticulum] + 1.17702e-05 prot_Q9NR63 [extracellular] → 4-hydroxyvitamin A1 [endoplasmic reticulum] + H2O [endoplasmic reticulum] + NADP+ [endoplasmic reticulum]
   Genes: CYP26B1

9661. (No1) (HMR_6644No1)
   2.24014e-09 prot_Q92781 [extracellular] + pmet_HMR_6644 [cytosol] → 9-cis-retinol [cytosol] + NAD+ [cytosol]

9662. (No2) (HMR_6644No2)
   5.44662e-07 prot_Q6PKH6 [extracellular] + pmet_HMR_6644 [cytosol] → 9-cis-retinol [cytosol] + NAD+ [cytosol]

9663. (No1) (HMR_6646No1)
   pmet_HMR_6646 [cytosol] + 0.00396825 prot_O94788 [extracellular] → H+ [cytosol] + NADH [cytosol] + retinoate [cytosol]

9664. (No1) (HMR_6700No1)
   H+ [cytosol] + NADPH [cytosol] + O2 [cytosol] + retinoate [cytosol] + 1.17702e-05 prot_O43174 [extracellular] → 4-hydroxy-all-trans-retinoate [cytosol] + H2O [cytosol] + NADP+ [cytosol]
   Genes: CYP26A1

9665. (No1) (HMR_6702No1)
   4-hydroxy-all-trans-retinoate [cytosol] + NADPH [cytosol] + O2 [cytosol] + 1.17702e-05 prot_Q9NR63 [extracellular] → 4-oxo-all-trans-retinoate [cytosol] + H+ [cytosol] + H2O [cytosol] + NADP+ [cytosol]
   Genes: CYP26B1

9666. (No2) (HMR_6646No2)
   pmet_HMR_6646 [cytosol] + 1.39587e-06 prot_P00352 [extracellular] → H+ [cytosol] + NADH [cytosol] + retinoate [cytosol]

9667. (No1) (HMR_6647No1)
   0.00396825 prot_O94788 [extracellular] + pmet_HMR_6647 [endoplasmic reticulum] → H+ [endoplasmic reticulum] + NADH [endoplasmic reticulum] + retinoate [endoplasmic reticulum]

9668. (No1) (HMR_6701No1)
   H+ [endoplasmic reticulum] + NADPH [endoplasmic reticulum] + O2 [endoplasmic reticulum] + retinoate [endoplasmic reticulum] + 1.17702e-05 prot_O43174 [extracellular] → 4-hydroxy-all-trans-retinoate [endoplasmic reticulum] + H2O [endoplasmic reticulum] + NADP+ [endoplasmic reticulum]
   Genes: CYP26A1

9669. (No1) (HMR_6703No1)
   4-hydroxy-all-trans-retinoate [endoplasmic reticulum] + NADPH [endoplasmic reticulum] + O2 [endoplasmic reticulum] + 1.17702e-05 prot_Q9NR63 [extracellular] → 4-oxo-all-trans-retinoate [endoplasmic reticulum] + H+ [endoplasmic reticulum] + H2O [endoplasmic reticulum] + NADP+ [endoplasmic reticulum]
   Genes: CYP26B1

9670. (No2) (HMR_6647No2)
   1.39587e-06 prot_P00352 [extracellular] + pmet_HMR_6647 [endoplasmic reticulum] → H+ [endoplasmic reticulum] + NADH [endoplasmic reticulum] + retinoate [endoplasmic reticulum]

9671. (No1) (HMR_6652No1)
   8.41751e-05 prot_O94788 [extracellular] + pmet_HMR_6652 [endoplasmic reticulum] → 9-cis-retinoate [endoplasmic reticulum] + H+ [endoplasmic reticulum] + NADH [endoplasmic reticulum]

9672. (No1) (HMR_6665No1)
   9-cis-retinoate [endoplasmic reticulum] + NADPH [endoplasmic reticulum] + O2 [endoplasmic reticulum] + 1.17702e-05 prot_Q9NR63 [extracellular] → 4-oxo-9-cis-retinoate [endoplasmic reticulum] + H+ [endoplasmic reticulum] + H2O [endoplasmic reticulum] + NADP+ [endoplasmic reticulum]
   Genes: CYP26B1

9673. (No2) (HMR_6652No2)
   8.41751e-05 prot_P00352 [extracellular] + pmet_HMR_6652 [endoplasmic reticulum] → 9-cis-retinoate [endoplasmic reticulum] + H+ [endoplasmic reticulum] + NADH [endoplasmic reticulum]

9674. (No1) (HMR_6657No1)
   2.17865e-05 prot_P10635 [extracellular] + pmet_HMR_6657 [cytosol] → 18-hydroxy-all-trans-retinoate [cytosol] + H2O [cytosol] + NADP+ [cytosol]

9675. (No2) (HMR_6657No2)
   2.17865e-05 prot_P20815 [extracellular] + pmet_HMR_6657 [cytosol] → 18-hydroxy-all-trans-retinoate [cytosol] + H2O [cytosol] + NADP+ [cytosol]

9676. (No3) (HMR_6657No3)
   5.31632e-06 prot_P11511 [extracellular] + pmet_HMR_6657 [cytosol] → 18-hydroxy-all-trans-retinoate [cytosol] + H2O [cytosol] + NADP+ [cytosol]

9677. (No4) (HMR_6657No4)
   2.17865e-05 prot_P04798 [extracellular] + pmet_HMR_6657 [cytosol] → 18-hydroxy-all-trans-retinoate [cytosol] + H2O [cytosol] + NADP+ [cytosol]

9678. (No5) (HMR_6657No5)
   2.17865e-05 prot_P24462 [extracellular] + pmet_HMR_6657 [cytosol] → 18-hydroxy-all-trans-retinoate [cytosol] + H2O [cytosol] + NADP+ [cytosol]

9679. (No6) (HMR_6657No6)
   2.17865e-05 prot_Q96SQ9 [extracellular] + pmet_HMR_6657 [cytosol] → 18-hydroxy-all-trans-retinoate [cytosol] + H2O [cytosol] + NADP+ [cytosol]

9680. (No7) (HMR_6657No7)
   0.000606502 prot_Q9HBI6 [extracellular] + pmet_HMR_6657 [cytosol] → 18-hydroxy-all-trans-retinoate [cytosol] + H2O [cytosol] + NADP+ [cytosol]

9681. (No8) (HMR_6657No8)
   2.17865e-05 prot_Q9HCS2 [extracellular] + pmet_HMR_6657 [cytosol] → 18-hydroxy-all-trans-retinoate [cytosol] + H2O [cytosol] + NADP+ [cytosol]

9682. (No1) (HMR_6658No1)
   2.17865e-05 prot_P10635 [extracellular] + pmet_HMR_6658 [endoplasmic reticulum] → 18-hydroxy-all-trans-retinoate [endoplasmic reticulum] + H2O [endoplasmic reticulum] + NADP+ [endoplasmic reticulum]

9683. (No2) (HMR_6658No2)
   2.17865e-05 prot_P20815 [extracellular] + pmet_HMR_6658 [endoplasmic reticulum] → 18-hydroxy-all-trans-retinoate [endoplasmic reticulum] + H2O [endoplasmic reticulum] + NADP+ [endoplasmic reticulum]

9684. (No3) (HMR_6658No3)
   5.31632e-06 prot_P11511 [extracellular] + pmet_HMR_6658 [endoplasmic reticulum] → 18-hydroxy-all-trans-retinoate [endoplasmic reticulum] + H2O [endoplasmic reticulum] + NADP+ [endoplasmic reticulum]

9685. (No4) (HMR_6658No4)
   2.17865e-05 prot_P04798 [extracellular] + pmet_HMR_6658 [endoplasmic reticulum] → 18-hydroxy-all-trans-retinoate [endoplasmic reticulum] + H2O [endoplasmic reticulum] + NADP+ [endoplasmic reticulum]

9686. (No5) (HMR_6658No5)
   2.17865e-05 prot_P24462 [extracellular] + pmet_HMR_6658 [endoplasmic reticulum] → 18-hydroxy-all-trans-retinoate [endoplasmic reticulum] + H2O [endoplasmic reticulum] + NADP+ [endoplasmic reticulum]

9687. (No6) (HMR_6658No6)
   2.17865e-05 prot_Q96SQ9 [extracellular] + pmet_HMR_6658 [endoplasmic reticulum] → 18-hydroxy-all-trans-retinoate [endoplasmic reticulum] + H2O [endoplasmic reticulum] + NADP+ [endoplasmic reticulum]

9688. (No7) (HMR_6658No7)
   0.000606502 prot_Q9HBI6 [extracellular] + pmet_HMR_6658 [endoplasmic reticulum] → 18-hydroxy-all-trans-retinoate [endoplasmic reticulum] + H2O [endoplasmic reticulum] + NADP+ [endoplasmic reticulum]

9689. (No8) (HMR_6658No8)
   2.17865e-05 prot_Q9HCS2 [extracellular] + pmet_HMR_6658 [endoplasmic reticulum] → 18-hydroxy-all-trans-retinoate [endoplasmic reticulum] + H2O [endoplasmic reticulum] + NADP+ [endoplasmic reticulum]

9690. (No1) (HMR_6664No1)
   9-cis-retinoate [cytosol] + NADPH [cytosol] + O2 [cytosol] + 1.17702e-05 prot_Q9NR63 [extracellular] → 4-oxo-9-cis-retinoate [cytosol] + H+ [cytosol] + H2O [cytosol] + NADP+ [cytosol]
   Genes: CYP26B1

9691. (No1) (HMR_6668No1)
   1.93992e-07 prot_P36537 [extracellular] + pmet_HMR_6668 [cytosol] → 4-oxo-9-cis-retinoyl-beta-glucuronide [cytosol] + UDP [cytosol]

9692. (No2) (HMR_6668No2)
   1.93992e-07 prot_Q6UWM9 [extracellular] + pmet_HMR_6668 [cytosol] → 4-oxo-9-cis-retinoyl-beta-glucuronide [cytosol] + UDP [cytosol]

9693. (No3) (HMR_6668No3)
   1.93992e-07 prot_P16662 [extracellular] + pmet_HMR_6668 [cytosol] → 4-oxo-9-cis-retinoyl-beta-glucuronide [cytosol] + UDP [cytosol]

9694. (No4) (HMR_6668No4)
   1.93992e-07 prot_P22309 [extracellular] + pmet_HMR_6668 [cytosol] → 4-oxo-9-cis-retinoyl-beta-glucuronide [cytosol] + UDP [cytosol]

9695. (No1) (HMR_6669No1)
   1.93992e-07 prot_P36537 [extracellular] + pmet_HMR_6669 [endoplasmic reticulum] → 4-oxo-9-cis-retinoyl-beta-glucuronide [endoplasmic reticulum] + UDP [endoplasmic reticulum]

9696. (No2) (HMR_6669No2)
   1.93992e-07 prot_Q6UWM9 [extracellular] + pmet_HMR_6669 [endoplasmic reticulum] → 4-oxo-9-cis-retinoyl-beta-glucuronide [endoplasmic reticulum] + UDP [endoplasmic reticulum]

9697. (No3) (HMR_6669No3)
   1.93992e-07 prot_P16662 [extracellular] + pmet_HMR_6669 [endoplasmic reticulum] → 4-oxo-9-cis-retinoyl-beta-glucuronide [endoplasmic reticulum] + UDP [endoplasmic reticulum]

9698. (No4) (HMR_6669No4)
   1.93992e-07 prot_P22309 [extracellular] + pmet_HMR_6669 [endoplasmic reticulum] → 4-oxo-9-cis-retinoyl-beta-glucuronide [endoplasmic reticulum] + UDP [endoplasmic reticulum]

9699. (No1) (HMR_6671No1)
   0.000301932 prot_Q96PD7 [extracellular] + pmet_HMR_6671 [cytosol] → 11-cis-retinyl-palmitate [cytosol] + CoA [cytosol]

9700. (No2) (HMR_6671No2)
   0.000301932 prot_O75907 [extracellular] + pmet_HMR_6671 [cytosol] → 11-cis-retinyl-palmitate [cytosol] + CoA [cytosol]

9701. (No1) (HMR_6674No1)
   8.41751e-05 prot_O94788 [extracellular] + pmet_HMR_6674 [endoplasmic reticulum] → H+ [endoplasmic reticulum] + NADH [endoplasmic reticulum] + retinoate [endoplasmic reticulum]

9702. (No2) (HMR_6674No2)
   8.41751e-05 prot_P00352 [extracellular] + pmet_HMR_6674 [endoplasmic reticulum] → H+ [endoplasmic reticulum] + NADH [endoplasmic reticulum] + retinoate [endoplasmic reticulum]

9703. (No1) (HMR_6675No1)
   8.41751e-05 prot_O94788 [extracellular] + pmet_HMR_6675 [cytosol] → 13-cis-retinoate [cytosol] + H+ [cytosol] + NADH [cytosol]

9704. (No1) (HMR_6687No1)
   13-cis-retinoate [cytosol] + H+ [cytosol] + NADPH [cytosol] + O2 [cytosol] + 1.17702e-05 prot_Q9NR63 [extracellular] → 5,8-epoxy-13-cis-retinoate [cytosol] + H2O [cytosol] + NADP+ [cytosol]
   Genes: CYP26B1

9705. (No2) (HMR_6675No2)
   8.41751e-05 prot_P00352 [extracellular] + pmet_HMR_6675 [cytosol] → 13-cis-retinoate [cytosol] + H+ [cytosol] + NADH [cytosol]

9706. (No1) (HMR_6676No1)
   8.41751e-05 prot_O94788 [extracellular] + pmet_HMR_6676 [endoplasmic reticulum] → 13-cis-retinoate [endoplasmic reticulum] + H+ [endoplasmic reticulum] + NADH [endoplasmic reticulum]

9707. (No1) (HMR_6682No1)
   13-cis-retinoate [endoplasmic reticulum] + NADPH [endoplasmic reticulum] + O2 [endoplasmic reticulum] + 1.17702e-05 prot_Q9NR63 [extracellular] → 4-oxo-13-cis-retinoate [endoplasmic reticulum] + H+ [endoplasmic reticulum] + H2O [endoplasmic reticulum] + NADP+ [endoplasmic reticulum]
   Genes: CYP26B1

9708. (No2) (HMR_6676No2)
   8.41751e-05 prot_P00352 [extracellular] + pmet_HMR_6676 [endoplasmic reticulum] → 13-cis-retinoate [endoplasmic reticulum] + H+ [endoplasmic reticulum] + NADH [endoplasmic reticulum]

9709. (No1) (HMR_6679No1)
   1.93992e-07 prot_P36537 [extracellular] + pmet_HMR_6679 [cytosol] → 13-cis-retinoyl-glucuronide [cytosol] + UDP [cytosol]

9710. (No2) (HMR_6679No2)
   1.93992e-07 prot_Q6UWM9 [extracellular] + pmet_HMR_6679 [cytosol] → 13-cis-retinoyl-glucuronide [cytosol] + UDP [cytosol]

9711. (No3) (HMR_6679No3)
   1.93992e-07 prot_P16662 [extracellular] + pmet_HMR_6679 [cytosol] → 13-cis-retinoyl-glucuronide [cytosol] + UDP [cytosol]

9712. (No4) (HMR_6679No4)
   1.93992e-07 prot_P22309 [extracellular] + pmet_HMR_6679 [cytosol] → 13-cis-retinoyl-glucuronide [cytosol] + UDP [cytosol]

9713. (No1) (HMR_6680No1)
   1.93992e-07 prot_P36537 [extracellular] + pmet_HMR_6680 [endoplasmic reticulum] → 13-cis-retinoyl-beta-D-glucuronide [endoplasmic reticulum] + UDP [endoplasmic reticulum]

9714. (No2) (HMR_6680No2)
   1.93992e-07 prot_Q6UWM9 [extracellular] + pmet_HMR_6680 [endoplasmic reticulum] → 13-cis-retinoyl-beta-D-glucuronide [endoplasmic reticulum] + UDP [endoplasmic reticulum]

9715. (No3) (HMR_6680No3)
   1.93992e-07 prot_P16662 [extracellular] + pmet_HMR_6680 [endoplasmic reticulum] → 13-cis-retinoyl-beta-D-glucuronide [endoplasmic reticulum] + UDP [endoplasmic reticulum]

9716. (No4) (HMR_6680No4)
   1.93992e-07 prot_P22309 [extracellular] + pmet_HMR_6680 [endoplasmic reticulum] → 13-cis-retinoyl-beta-D-glucuronide [endoplasmic reticulum] + UDP [endoplasmic reticulum]

9717. (No1) (HMR_8709No1)
   2.24014e-09 prot_Q92781 [extracellular] + pmet_HMR_8709 [cytosol] → 11-cis-retinol [cytosol] + NADP+ [cytosol]

9718. (No2) (HMR_8709No2)
   1.55183e-06 prot_Q6PKH6 [extracellular] + pmet_HMR_8709 [cytosol] → 11-cis-retinol [cytosol] + NADP+ [cytosol]

9719. (No1) (HMR_6507No1)
   1.15741e-06 prot_P13686 [extracellular] + pmet_HMR_6507 [cytosol] → Pi [cytosol] + riboflavin [cytosol]

9720. (No1) (HMR_6506No1)
   ATP [cytosol] + riboflavin [cytosol] + 0.00277778 prot_Q969G6 [extracellular] → ADP [cytosol] + FMN [cytosol]
   Genes: RFK

9721. (No1) (HMR_6508No1)
   ATP [cytosol] + FMN [cytosol] + 3.75342e-05 prot_Q8NFF5 [extracellular] → FAD [cytosol] + PPi [cytosol]
   Genes: FLAD1

9722. (No2) (HMR_6507No2)
   1.07666e-06 prot_P24666 [extracellular] + pmet_HMR_6507 [cytosol] → Pi [cytosol] + riboflavin [cytosol]

9723. (No3) (HMR_6507No3)
   0.000337929 prot_Q8TE99 [extracellular] + pmet_HMR_6507 [cytosol] → Pi [cytosol] + riboflavin [cytosol]

9724. (No4) (HMR_6507No4)
   1.15741e-06 prot_Q9NPH0 [extracellular] + pmet_HMR_6507 [cytosol] → Pi [cytosol] + riboflavin [cytosol]

9725. (No1) (HMR_6509No1)
   4.2735e-07 prot_O14638 [extracellular] + pmet_HMR_6509 [cytosol] → AMP [cytosol] + FMN [cytosol]

9726. (No2) (HMR_6509No2)
   4.2735e-07 prot_P22413 [extracellular] + pmet_HMR_6509 [cytosol] → AMP [cytosol] + FMN [cytosol]

9727. (No1) (HMR_6511No1)
   FAD [cytosol] + H+ [cytosol] + NADPH [cytosol] + 0.000925926 prot_P30043 [extracellular] → FADH2 [cytosol] + NADP+ [cytosol]
   Genes: BLVRB

9728. (No1) (HMR_4537No1)
   pmet_HMR_4537 [cytosol] + 4.12746e-05 prot_P17752 [extracellular] → 4alpha-hydroxytetrahydrobiopterin [cytosol] + 5-hydroxy-L-tryptophan [cytosol]

9729. (No1) (HMR_4545No1)
   5-hydroxy-L-tryptophan [cytosol] + 0.000414594 prot_P20711 [extracellular] → CO2 [cytosol] + serotonin [cytosol]
   Genes: DDC

9730. (No2) (HMR_4537No2)
   pmet_HMR_4537 [cytosol] + 4.12746e-05 prot_Q8IWU9 [extracellular] → 4alpha-hydroxytetrahydrobiopterin [cytosol] + 5-hydroxy-L-tryptophan [cytosol]

9731. (No1) (HMR_4558No1)
   1.49343e-05 prot_P27338 [extracellular] + pmet_HMR_4558 [cytosol] → 5-hydroxyindoleacetaldehyde [cytosol] + H2O2 [cytosol] + NH3 [cytosol]

9732. (No1) (HMR_4560No1)
   5-hydroxyindoleacetaldehyde [cytosol] + H2O [cytosol] + O2 [cytosol] + 9.25926e-06 prot_Q06278 [extracellular] → 5-hydroxyindoleacetate [cytosol] + H2O2 [cytosol]
   Genes: AOX1

9733. (No2) (HMR_4558No2)
   1.49343e-05 prot_P21397 [extracellular] + pmet_HMR_4558 [cytosol] → 5-hydroxyindoleacetaldehyde [cytosol] + H2O2 [cytosol] + NH3 [cytosol]

9734. (No1) (HMR_4559No1)
   7.93651e-05 prot_P51648 [extracellular] + pmet_HMR_4559 [cytosol] → 5-hydroxyindoleacetate [cytosol] + H+ [cytosol] + NADH [cytosol]

9735. (No2) (HMR_4559No2)
   7.93651e-05 prot_P05091 [extracellular] + pmet_HMR_4559 [cytosol] → 5-hydroxyindoleacetate [cytosol] + H+ [cytosol] + NADH [cytosol]

9736. (No3) (HMR_4559No3)
   7.93651e-05 prot_P30837 [extracellular] + pmet_HMR_4559 [cytosol] → 5-hydroxyindoleacetate [cytosol] + H+ [cytosol] + NADH [cytosol]

9737. (No4) (HMR_4559No4)
   7.93651e-05 prot_P49189 [extracellular] + pmet_HMR_4559 [cytosol] → 5-hydroxyindoleacetate [cytosol] + H+ [cytosol] + NADH [cytosol]

9738. (No5) (HMR_4559No5)
   7.93651e-05 prot_P49419 [extracellular] + pmet_HMR_4559 [cytosol] → 5-hydroxyindoleacetate [cytosol] + H+ [cytosol] + NADH [cytosol]

9739. (No1) (HMR_4204No1)
   ATP [cytosol] + thiamin [cytosol] + 0.00402576 prot_Q9H3S4 [extracellular] → AMP [cytosol] + thiamin-PP [cytosol]
   Genes: TPK1

9740. (No1) (HMR_4206No1)
   ATP [cytosol] + thiamin-PP [cytosol] + 0.00402576 prot_Q9H3S4 [extracellular] → ADP [cytosol] + thiamin-PPP [cytosol]
   Genes: TPK1

9741. (No1) (HMR_4207No1)
   H2O [cytosol] + thiamin-PPP [cytosol] + 1.15741e-06 prot_Q9BU02 [extracellular] → Pi [cytosol] + thiamin-PP [cytosol]
   Genes: THTPA

9742. (No1) (HMR_4208No1)
   H2O [cytosol] + thiamin-PP [cytosol] + 0.0322997 prot_Q9BSD7 [extracellular] → Pi [cytosol] + thiamin-P [cytosol]
   Genes: NTPCR

9743. (No1) (HMR_8615No1)
   pmet_HMR_8615 [mitochondria] + 9.33393e-07 prot_Q96EY8 [extracellular] → cob(I)alamin [mitochondria] + triphosphate [mitochondria]

9744. (arm) (arm_HMR_8616)
   ATP [mitochondria] + cob(I)alamin [mitochondria] + H+ [cytosol] → pmet_HMR_8616 [mitochondria]
   Genes: MMAB or MMAA

9745. (No1) (HMR_8616No1)
   9.33393e-07 prot_Q96EY8 [extracellular] + pmet_HMR_8616 [mitochondria] → cobamide-coenzyme [mitochondria] + triphosphate [mitochondria]

9746. (No2) (HMR_8616No2)
   2.13675e-06 prot_Q8IVH4 [extracellular] + pmet_HMR_8616 [mitochondria] → cobamide-coenzyme [mitochondria] + triphosphate [mitochondria]

9747. (No2) (HMR_8615No2)
   pmet_HMR_8615 [mitochondria] + 2.13675e-06 prot_Q8IVH4 [extracellular] → cob(I)alamin [mitochondria] + triphosphate [mitochondria]

9748. (No1) (HMR_4064No1)
   pmet_HMR_4064 [cytosol] + 0.000182749 prot_Q9Y3L3 [extracellular] → Pi [cytosol] + pyridoxal [cytosol]

9749. (No1) (HMR_4065No1)
   ATP [cytosol] + pyridoxal [cytosol] + 4.56871e-05 prot_O00764 [extracellular] → ADP [cytosol] + pyridoxal-phosphate [cytosol]
   Genes: PDXK

9750. (No1) (HMR_4071No1)
   H2O2 [cytosol] + pyridoxal [cytosol] + 0.00138889 prot_Q9NVS9 [extracellular] → O2 [cytosol] + pyridoxine [cytosol]
   Genes: PNPO

9751. (No1) (HMR_4066No1)
   ATP [cytosol] + pyridoxine [cytosol] + 4.56871e-05 prot_O00764 [extracellular] → ADP [cytosol] + pyridoxine-phosphate [cytosol]
   Genes: PDXK

9752. (reversible) (No1) (HMR_4071_REVNo1)
   O2 [cytosol] + pyridoxine [cytosol] + 0.00138889 prot_Q9NVS9 [extracellular] → H2O2 [cytosol] + pyridoxal [cytosol]
   Genes: PNPO

9753. (No1) (HMR_8102No1)
   H2O [cytosol] + O2 [cytosol] + pyridoxal [cytosol] + 9.25926e-06 prot_Q06278 [extracellular] → 4-pyridoxate [cytosol] + H2O2 [cytosol]
   Genes: AOX1

9754. (No2) (HMR_4064No2)
   pmet_HMR_4064 [cytosol] + 0.000182749 prot_Q8TCD6 [extracellular] → Pi [cytosol] + pyridoxal [cytosol]

9755. (No3) (HMR_4064No3)
   pmet_HMR_4064 [cytosol] + 0.000182749 prot_Q8NBE8 [extracellular] → Pi [cytosol] + pyridoxal [cytosol]

9756. (No4) (HMR_4064No4)
   pmet_HMR_4064 [cytosol] + 0.000182749 prot_Q96GD0 [extracellular] → Pi [cytosol] + pyridoxal [cytosol]

9757. (No1) (HMR_8724No1)
   0.000182749 prot_Q8TCD6 [extracellular] + pmet_HMR_8724 [cytosol] → Pi [cytosol] + pyridoxamine [cytosol]

9758. (No1) (HMR_4068No1)
   ATP [cytosol] + pyridoxamine [cytosol] + 0.000146199 prot_O00764 [extracellular] → ADP [cytosol] + pyridoxamine-phosphate [cytosol]
   Genes: PDXK

9759. (No1) (HMR_4069No1)
   H2O [cytosol] + O2 [cytosol] + pyridoxamine-phosphate [cytosol] + 0.00138889 prot_Q9NVS9 [extracellular] → H2O2 [cytosol] + NH3 [cytosol] + pyridoxal-phosphate [cytosol]
   Genes: PNPO

9760. (No1) (HMR_4070No1)
   H2O [cytosol] + O2 [cytosol] + pyridoxamine [cytosol] + 0.00138889 prot_Q9NVS9 [extracellular] → H2O2 [cytosol] + NH3 [cytosol] + pyridoxal [cytosol]
   Genes: PNPO

9761. (No2) (HMR_8724No2)
   0.000182749 prot_Q96GD0 [extracellular] + pmet_HMR_8724 [cytosol] → Pi [cytosol] + pyridoxamine [cytosol]

9762. (No1) (HMR_8725No1)
   0.000182749 prot_Q8TCD6 [extracellular] + pmet_HMR_8725 [cytosol] → Pi [cytosol] + pyridoxine [cytosol]

9763. (No2) (HMR_8725No2)
   0.000182749 prot_Q96GD0 [extracellular] + pmet_HMR_8725 [cytosol] → Pi [cytosol] + pyridoxine [cytosol]

9764. (No1) (HMR_2117No1)
   H+ [mitochondria] + NADPH [mitochondria] + O2 [mitochondria] + vitamin D3 [mitochondria] + 0.00380518 prot_Q02318 [extracellular] → calcidiol [mitochondria] + H2O [mitochondria] + NADP+ [mitochondria]
   Genes: CYP27A1

9765. (No1) (HMR_2138No1)
   calcidiol [mitochondria] + H+ [mitochondria] + NADPH [mitochondria] + O2 [mitochondria] + 0.0396825 prot_Q07973 [extracellular] → (24R)-24,25-dihydroxycalciol [mitochondria] + H2O [mitochondria] + NADP+ [mitochondria]
   Genes: CYP24A1

9766. (No1) (HMR_2140No1)
   (24R)-24,25-dihydroxycalciol [mitochondria] + H+ [mitochondria] + NADH [mitochondria] + O2 [mitochondria] + 0.0396825 prot_Q07973 [extracellular] → calcitetrol [mitochondria] + H2O [mitochondria] + NAD+ [mitochondria]
   Genes: CYP24A1

9767. (No1) (HMR_2143No1)
   calcitetrol [mitochondria] + NADPH [mitochondria] + O2 [mitochondria] + 1.17702e-05 prot_Q9Y2Z9 [extracellular] → 24-oxo-1alpha,25-dihydroxyvitamin D3 [mitochondria] + H+ [mitochondria] + H2O [mitochondria] + NADP+ [mitochondria]
   Genes: COQ6

9768. (No1) (HMR_2145No1)
   24-oxo-1alpha,25-dihydroxyvitamin D3 [mitochondria] + H+ [mitochondria] + NADPH [mitochondria] + O2 [mitochondria] + 1.17702e-05 prot_Q9Y2Z9 [extracellular] → 24-oxo-1alpha,23,25-trihydroxyvitamin D3 [mitochondria] + H2O [mitochondria] + NADP+ [mitochondria]
   Genes: COQ6

9769. (No1) (HMR_8008No1)
   calcidiol [mitochondria] + H+ [mitochondria] + NADPH [mitochondria] + O2 [mitochondria] + 198.413 prot_O15528 [extracellular] → calcitriol [mitochondria] + H2O [mitochondria] + NADP+ [mitochondria]
   Genes: CYP27B1

9770. (No1) (HMR_2128No1)
   calcitriol [mitochondria] + H+ [mitochondria] + NADPH [mitochondria] + O2 [mitochondria] + 0.0396825 prot_Q07973 [extracellular] → calcitroic acid [mitochondria] + H2O [mitochondria] + NADP+ [mitochondria]
   Genes: CYP24A1

9771. (No1) (HMR_2141No1)
   calcitriol [mitochondria] + H+ [mitochondria] + NADPH [mitochondria] + O2 [mitochondria] + 0.0396825 prot_Q07973 [extracellular] → calcitetrol [mitochondria] + H2O [mitochondria] + NADP+ [mitochondria]
   Genes: CYP24A1

9772. (reversible) (No1) (HMR_2130_REVNo1)
   calcidiol [mitochondria] + H+ [mitochondria] + NADPH [mitochondria] + O2 [mitochondria] + 1.17702e-05 prot_Q9Y2Z9 [extracellular] → 23s,25-dihydroxyvitamin D3 [mitochondria] + H2O [mitochondria] + NADP+ [mitochondria]
   Genes: COQ6

9773. (No1) (HMR_2130No1)
   23s,25-dihydroxyvitamin D3 [mitochondria] + H2O [mitochondria] + NADP+ [mitochondria] + 6.56685e-06 prot_Q9Y2Z9 [extracellular] → calcidiol [mitochondria] + H+ [mitochondria] + NADPH [mitochondria] + O2 [mitochondria]
   Genes: COQ6

9774. (No1) (HMR_2132No1)
   23s,25-dihydroxyvitamin D3 [mitochondria] + H+ [mitochondria] + NADH [mitochondria] + O2 [mitochondria] + 0.000992063 prot_Q9Y2Z9 [extracellular] → 23S,25,26-trihydroxyvitamin D3 [mitochondria] + H2O [mitochondria] + NAD+ [mitochondria]
   Genes: COQ6

9775. (No1) (HMR_2134No1)
   23S,25,26-trihydroxyvitamin D3 [mitochondria] + O2 [mitochondria] + 1.71468e-05 prot_Q9Y2Z9 [extracellular] → 25-hydroxyvitamin D3-26,23-lactol [mitochondria] + H2O2 [mitochondria]
   Genes: COQ6

9776. (No1) (HMR_2136No1)
   25-hydroxyvitamin D3-26,23-lactol [mitochondria] + O2 [mitochondria] + 1.71468e-05 prot_Q9Y2Z9 [extracellular] → 25-hydroxyvitamin D3-26,23-lactone [mitochondria] + H2O2 [mitochondria]
   Genes: COQ6

9777. (No1) (HMR_2129No1)
   calcidiol [cytosol] + H+ [cytosol] + NADPH [cytosol] + O2 [cytosol] + 1.17702e-05 prot_Q9Y2Z9 [extracellular] → 23s,25-dihydroxyvitamin D3 [cytosol] + H2O [cytosol] + NADP+ [cytosol]
   Genes: COQ6

9778. (No1) (HMR_2131No1)
   23s,25-dihydroxyvitamin D3 [cytosol] + H+ [cytosol] + NADH [cytosol] + O2 [cytosol] + 0.000992063 prot_Q9Y2Z9 [extracellular] → 23S,25,26-trihydroxyvitamin D3 [cytosol] + H2O [cytosol] + NAD+ [cytosol]
   Genes: COQ6

9779. (No1) (HMR_2133No1)
   23S,25,26-trihydroxyvitamin D3 [cytosol] + O2 [cytosol] + 1.71468e-05 prot_Q9Y2Z9 [extracellular] → 25-hydroxyvitamin D3-26,23-lactol [cytosol] + H2O2 [cytosol]
   Genes: COQ6

9780. (No1) (HMR_2135No1)
   25-hydroxyvitamin D3-26,23-lactol [cytosol] + O2 [cytosol] + 1.71468e-05 prot_Q9Y2Z9 [extracellular] → 25-hydroxyvitamin D3-26,23-lactone [cytosol] + H2O2 [cytosol]
   Genes: COQ6

9781. (No1) (HMR_2137No1)
   calcidiol [cytosol] + H+ [cytosol] + NADPH [cytosol] + O2 [cytosol] + 0.0396825 prot_Q07973 [extracellular] → (24R)-24,25-dihydroxycalciol [cytosol] + H2O [cytosol] + NADP+ [cytosol]
   Genes: CYP24A1

9782. (No1) (HMR_2139No1)
   (24R)-24,25-dihydroxycalciol [cytosol] + H+ [cytosol] + NADH [cytosol] + O2 [cytosol] + 0.0396825 prot_Q07973 [extracellular] → calcitetrol [cytosol] + H2O [cytosol] + NAD+ [cytosol]
   Genes: CYP24A1

9783. (No1) (HMR_2142No1)
   calcitetrol [cytosol] + NADPH [cytosol] + O2 [cytosol] + 1.17702e-05 prot_Q9Y2Z9 [extracellular] → 24-oxo-1alpha,25-dihydroxyvitamin D3 [cytosol] + H+ [cytosol] + H2O [cytosol] + NADP+ [cytosol]
   Genes: COQ6

9784. (No1) (HMR_2144No1)
   24-oxo-1alpha,25-dihydroxyvitamin D3 [cytosol] + H+ [cytosol] + NADPH [cytosol] + O2 [cytosol] + 1.17702e-05 prot_Q9Y2Z9 [extracellular] → 24-oxo-1alpha,23,25-trihydroxyvitamin D3 [cytosol] + H2O [cytosol] + NADP+ [cytosol]
   Genes: COQ6

9785. (No1) (HMR_7996No1)
   H+ [mitochondria] + NADPH [mitochondria] + O2 [mitochondria] + vitamin D2 [mitochondria] + 0.00380518 prot_Q02318 [extracellular] → 25-hydroxyvitamin D2 [mitochondria] + H2O [mitochondria] + NADP+ [mitochondria]
   Genes: CYP27A1

9786. (No1) (HMR_7999No1)
   25-hydroxyvitamin D2 [mitochondria] + H+ [mitochondria] + NADPH [mitochondria] + O2 [mitochondria] + 0.0396825 prot_Q07973 [extracellular] → 24R,25-dihyoxyvitamin D2 [mitochondria] + H2O [mitochondria] + NADP+ [mitochondria]
   Genes: CYP24A1

9787. (No1) (HMR_6426No1)
   0.000606502 prot_Q9HBI6 [extracellular] + pmet_HMR_6426 [cytosol] → 13-hydroxy-alpha-tocotrienol [cytosol] + H2O [cytosol] + NADP+ [cytosol]

9788. (No2) (HMR_6426No2)
   0.000606502 prot_P78329 [extracellular] + pmet_HMR_6426 [cytosol] → 13-hydroxy-alpha-tocotrienol [cytosol] + H2O [cytosol] + NADP+ [cytosol]

9789. (No3) (HMR_6426No3)
   9.10747e-06 prot_Q08477 [extracellular] + pmet_HMR_6426 [cytosol] → 13-hydroxy-alpha-tocotrienol [cytosol] + H2O [cytosol] + NADP+ [cytosol]

9790. (No1) (HMR_6427No1)
   0.000606502 prot_Q9HBI6 [extracellular] + pmet_HMR_6427 [endoplasmic reticulum] → 13-hydroxy-alpha-tocotrienol [endoplasmic reticulum] + H2O [endoplasmic reticulum] + NADP+ [endoplasmic reticulum]

9791. (No2) (HMR_6427No2)
   0.000606502 prot_P78329 [extracellular] + pmet_HMR_6427 [endoplasmic reticulum] → 13-hydroxy-alpha-tocotrienol [endoplasmic reticulum] + H2O [endoplasmic reticulum] + NADP+ [endoplasmic reticulum]

9792. (No3) (HMR_6427No3)
   9.10747e-06 prot_Q08477 [extracellular] + pmet_HMR_6427 [endoplasmic reticulum] → 13-hydroxy-alpha-tocotrienol [endoplasmic reticulum] + H2O [endoplasmic reticulum] + NADP+ [endoplasmic reticulum]

9793. (No1) (HMR_6428No1)
   0.000606502 prot_Q9HBI6 [extracellular] + pmet_HMR_6428 [cytosol] → 13-carboxy-alpha-tocotrienol [cytosol] + H+ [cytosol] + H2O [cytosol] + NADP+ [cytosol]

9794. (No2) (HMR_6428No2)
   0.000606502 prot_P78329 [extracellular] + pmet_HMR_6428 [cytosol] → 13-carboxy-alpha-tocotrienol [cytosol] + H+ [cytosol] + H2O [cytosol] + NADP+ [cytosol]

9795. (No3) (HMR_6428No3)
   9.10747e-06 prot_Q08477 [extracellular] + pmet_HMR_6428 [cytosol] → 13-carboxy-alpha-tocotrienol [cytosol] + H+ [cytosol] + H2O [cytosol] + NADP+ [cytosol]

9796. (No1) (HMR_6429No1)
   0.000606502 prot_Q9HBI6 [extracellular] + pmet_HMR_6429 [endoplasmic reticulum] → 13-carboxy-alpha-tocotrienol [endoplasmic reticulum] + H+ [endoplasmic reticulum] + H2O [endoplasmic reticulum] + NADP+ [endoplasmic reticulum]

9797. (No2) (HMR_6429No2)
   0.000606502 prot_P78329 [extracellular] + pmet_HMR_6429 [endoplasmic reticulum] → 13-carboxy-alpha-tocotrienol [endoplasmic reticulum] + H+ [endoplasmic reticulum] + H2O [endoplasmic reticulum] + NADP+ [endoplasmic reticulum]

9798. (No3) (HMR_6429No3)
   9.10747e-06 prot_Q08477 [extracellular] + pmet_HMR_6429 [endoplasmic reticulum] → 13-carboxy-alpha-tocotrienol [endoplasmic reticulum] + H+ [endoplasmic reticulum] + H2O [endoplasmic reticulum] + NADP+ [endoplasmic reticulum]

9799. (No1) (HMR_6432No1)
   1.87688e-05 prot_P09110 [extracellular] + pmet_HMR_6432 [mitochondria] → 11-carboxy-alpha-tocotrienol [mitochondria] + AMP [mitochondria] + H2O2 [mitochondria] + NADH [mitochondria] + PPi [mitochondria] + propanoyl-CoA [mitochondria]

9800. (No2) (HMR_6432No2)
   1.52877e-07 prot_Q99714 [extracellular] + pmet_HMR_6432 [mitochondria] → 11-carboxy-alpha-tocotrienol [mitochondria] + AMP [mitochondria] + H2O2 [mitochondria] + NADH [mitochondria] + PPi [mitochondria] + propanoyl-CoA [mitochondria]

9801. (No3) (HMR_6432No3)
   2.38368e-06 prot_P40939 [extracellular] + pmet_HMR_6432 [mitochondria] → 11-carboxy-alpha-tocotrienol [mitochondria] + AMP [mitochondria] + H2O2 [mitochondria] + NADH [mitochondria] + PPi [mitochondria] + propanoyl-CoA [mitochondria]

9802. (No4) (HMR_6432No4)
   12.8601 prot_O15254 [extracellular] + pmet_HMR_6432 [mitochondria] → 11-carboxy-alpha-tocotrienol [mitochondria] + AMP [mitochondria] + H2O2 [mitochondria] + NADH [mitochondria] + PPi [mitochondria] + propanoyl-CoA [mitochondria]

9803. (No5) (HMR_6432No5)
   8.41751e-07 prot_O00154 [extracellular] + pmet_HMR_6432 [mitochondria] → 11-carboxy-alpha-tocotrienol [mitochondria] + AMP [mitochondria] + H2O2 [mitochondria] + NADH [mitochondria] + PPi [mitochondria] + propanoyl-CoA [mitochondria]

9804. (No6) (HMR_6432No6)
   1.59642e-07 prot_O14734 [extracellular] + pmet_HMR_6432 [mitochondria] → 11-carboxy-alpha-tocotrienol [mitochondria] + AMP [mitochondria] + H2O2 [mitochondria] + NADH [mitochondria] + PPi [mitochondria] + propanoyl-CoA [mitochondria]

9805. (No7) (HMR_6432No7)
   8.41751e-07 prot_P49753 [extracellular] + pmet_HMR_6432 [mitochondria] → 11-carboxy-alpha-tocotrienol [mitochondria] + AMP [mitochondria] + H2O2 [mitochondria] + NADH [mitochondria] + PPi [mitochondria] + propanoyl-CoA [mitochondria]

9806. (No8) (HMR_6432No8)
   4.90167e-08 prot_P30084 [extracellular] + pmet_HMR_6432 [mitochondria] → 11-carboxy-alpha-tocotrienol [mitochondria] + AMP [mitochondria] + H2O2 [mitochondria] + NADH [mitochondria] + PPi [mitochondria] + propanoyl-CoA [mitochondria]

9807. (No9) (HMR_6432No9)
   4.62963e-05 prot_Q6PCB7 [extracellular] + pmet_HMR_6432 [mitochondria] → 11-carboxy-alpha-tocotrienol [mitochondria] + AMP [mitochondria] + H2O2 [mitochondria] + NADH [mitochondria] + PPi [mitochondria] + propanoyl-CoA [mitochondria]

9808. (No10) (HMR_6432No10)
   1.41723e-06 prot_P51659 [extracellular] + pmet_HMR_6432 [mitochondria] → 11-carboxy-alpha-tocotrienol [mitochondria] + AMP [mitochondria] + H2O2 [mitochondria] + NADH [mitochondria] + PPi [mitochondria] + propanoyl-CoA [mitochondria]

9809. (No11) (HMR_6432No11)
   1.87688e-05 prot_P55084 [extracellular] + pmet_HMR_6432 [mitochondria] → 11-carboxy-alpha-tocotrienol [mitochondria] + AMP [mitochondria] + H2O2 [mitochondria] + NADH [mitochondria] + PPi [mitochondria] + propanoyl-CoA [mitochondria]

9810. (No12) (HMR_6432No12)
   1.52877e-07 prot_Q16836 [extracellular] + pmet_HMR_6432 [mitochondria] → 11-carboxy-alpha-tocotrienol [mitochondria] + AMP [mitochondria] + H2O2 [mitochondria] + NADH [mitochondria] + PPi [mitochondria] + propanoyl-CoA [mitochondria]

9811. (No13) (HMR_6432No13)
   0.00957854 prot_O14975 [extracellular] + pmet_HMR_6432 [mitochondria] → 11-carboxy-alpha-tocotrienol [mitochondria] + AMP [mitochondria] + H2O2 [mitochondria] + NADH [mitochondria] + PPi [mitochondria] + propanoyl-CoA [mitochondria]

9812. (No14) (HMR_6432No14)
   4.62963e-05 prot_Q5K4L6 [extracellular] + pmet_HMR_6432 [mitochondria] → 11-carboxy-alpha-tocotrienol [mitochondria] + AMP [mitochondria] + H2O2 [mitochondria] + NADH [mitochondria] + PPi [mitochondria] + propanoyl-CoA [mitochondria]

9813. (No15) (HMR_6432No15)
   4.62963e-05 prot_Q4L235 [extracellular] + pmet_HMR_6432 [mitochondria] → 11-carboxy-alpha-tocotrienol [mitochondria] + AMP [mitochondria] + H2O2 [mitochondria] + NADH [mitochondria] + PPi [mitochondria] + propanoyl-CoA [mitochondria]

9814. (No16) (HMR_6432No16)
   12.8601 prot_Q15067 [extracellular] + pmet_HMR_6432 [mitochondria] → 11-carboxy-alpha-tocotrienol [mitochondria] + AMP [mitochondria] + H2O2 [mitochondria] + NADH [mitochondria] + PPi [mitochondria] + propanoyl-CoA [mitochondria]

9815. (No17) (HMR_6432No17)
   4.62963e-05 prot_Q96CM8 [extracellular] + pmet_HMR_6432 [mitochondria] → 11-carboxy-alpha-tocotrienol [mitochondria] + AMP [mitochondria] + H2O2 [mitochondria] + NADH [mitochondria] + PPi [mitochondria] + propanoyl-CoA [mitochondria]

9816. (No18) (HMR_6432No18)
   4.62963e-05 prot_Q6P1M0 [extracellular] + pmet_HMR_6432 [mitochondria] → 11-carboxy-alpha-tocotrienol [mitochondria] + AMP [mitochondria] + H2O2 [mitochondria] + NADH [mitochondria] + PPi [mitochondria] + propanoyl-CoA [mitochondria]

9817. (No19) (HMR_6432No19)
   1.87688e-05 prot_P42765 [extracellular] + pmet_HMR_6432 [mitochondria] → 11-carboxy-alpha-tocotrienol [mitochondria] + AMP [mitochondria] + H2O2 [mitochondria] + NADH [mitochondria] + PPi [mitochondria] + propanoyl-CoA [mitochondria]

9818. (No20) (HMR_6432No20)
   4.62963e-05 prot_Q4G176 [extracellular] + pmet_HMR_6432 [mitochondria] → 11-carboxy-alpha-tocotrienol [mitochondria] + AMP [mitochondria] + H2O2 [mitochondria] + NADH [mitochondria] + PPi [mitochondria] + propanoyl-CoA [mitochondria]

9819. (No21) (HMR_6432No21)
   8.41751e-07 prot_Q86TX2 [extracellular] + pmet_HMR_6432 [mitochondria] → 11-carboxy-alpha-tocotrienol [mitochondria] + AMP [mitochondria] + H2O2 [mitochondria] + NADH [mitochondria] + PPi [mitochondria] + propanoyl-CoA [mitochondria]

9820. (No22) (HMR_6432No22)
   4.56121e-06 prot_Q9UHK6 [extracellular] + pmet_HMR_6432 [mitochondria] → 11-carboxy-alpha-tocotrienol [mitochondria] + AMP [mitochondria] + H2O2 [mitochondria] + NADH [mitochondria] + PPi [mitochondria] + propanoyl-CoA [mitochondria]

9821. (No1) (HMR_6433No1)
   1.87688e-05 prot_P09110 [extracellular] + pmet_HMR_6433 [mitochondria] → 9-carboxy-alpha-tocotrienol [mitochondria] + acetyl-CoA [mitochondria] + AMP [mitochondria] + H2O2 [mitochondria] + NADH [mitochondria] + PPi [mitochondria]

9822. (No2) (HMR_6433No2)
   1.52877e-07 prot_Q99714 [extracellular] + pmet_HMR_6433 [mitochondria] → 9-carboxy-alpha-tocotrienol [mitochondria] + acetyl-CoA [mitochondria] + AMP [mitochondria] + H2O2 [mitochondria] + NADH [mitochondria] + PPi [mitochondria]

9823. (No3) (HMR_6433No3)
   2.38368e-06 prot_P40939 [extracellular] + pmet_HMR_6433 [mitochondria] → 9-carboxy-alpha-tocotrienol [mitochondria] + acetyl-CoA [mitochondria] + AMP [mitochondria] + H2O2 [mitochondria] + NADH [mitochondria] + PPi [mitochondria]

9824. (No4) (HMR_6433No4)
   12.8601 prot_O15254 [extracellular] + pmet_HMR_6433 [mitochondria] → 9-carboxy-alpha-tocotrienol [mitochondria] + acetyl-CoA [mitochondria] + AMP [mitochondria] + H2O2 [mitochondria] + NADH [mitochondria] + PPi [mitochondria]

9825. (No5) (HMR_6433No5)
   8.41751e-07 prot_O00154 [extracellular] + pmet_HMR_6433 [mitochondria] → 9-carboxy-alpha-tocotrienol [mitochondria] + acetyl-CoA [mitochondria] + AMP [mitochondria] + H2O2 [mitochondria] + NADH [mitochondria] + PPi [mitochondria]

9826. (No6) (HMR_6433No6)
   1.59642e-07 prot_O14734 [extracellular] + pmet_HMR_6433 [mitochondria] → 9-carboxy-alpha-tocotrienol [mitochondria] + acetyl-CoA [mitochondria] + AMP [mitochondria] + H2O2 [mitochondria] + NADH [mitochondria] + PPi [mitochondria]

9827. (No7) (HMR_6433No7)
   6.40937e-05 prot_Q16698 [extracellular] + pmet_HMR_6433 [mitochondria] → 9-carboxy-alpha-tocotrienol [mitochondria] + acetyl-CoA [mitochondria] + AMP [mitochondria] + H2O2 [mitochondria] + NADH [mitochondria] + PPi [mitochondria]

9828. (No8) (HMR_6433No8)
   8.41751e-07 prot_P49753 [extracellular] + pmet_HMR_6433 [mitochondria] → 9-carboxy-alpha-tocotrienol [mitochondria] + acetyl-CoA [mitochondria] + AMP [mitochondria] + H2O2 [mitochondria] + NADH [mitochondria] + PPi [mitochondria]

9829. (No9) (HMR_6433No9)
   4.90167e-08 prot_P30084 [extracellular] + pmet_HMR_6433 [mitochondria] → 9-carboxy-alpha-tocotrienol [mitochondria] + acetyl-CoA [mitochondria] + AMP [mitochondria] + H2O2 [mitochondria] + NADH [mitochondria] + PPi [mitochondria]

9830. (No10) (HMR_6433No10)
   4.62963e-05 prot_Q6PCB7 [extracellular] + pmet_HMR_6433 [mitochondria] → 9-carboxy-alpha-tocotrienol [mitochondria] + acetyl-CoA [mitochondria] + AMP [mitochondria] + H2O2 [mitochondria] + NADH [mitochondria] + PPi [mitochondria]

9831. (No11) (HMR_6433No11)
   1.41723e-06 prot_P51659 [extracellular] + pmet_HMR_6433 [mitochondria] → 9-carboxy-alpha-tocotrienol [mitochondria] + acetyl-CoA [mitochondria] + AMP [mitochondria] + H2O2 [mitochondria] + NADH [mitochondria] + PPi [mitochondria]

9832. (No12) (HMR_6433No12)
   1.87688e-05 prot_P55084 [extracellular] + pmet_HMR_6433 [mitochondria] → 9-carboxy-alpha-tocotrienol [mitochondria] + acetyl-CoA [mitochondria] + AMP [mitochondria] + H2O2 [mitochondria] + NADH [mitochondria] + PPi [mitochondria]

9833. (No13) (HMR_6433No13)
   1.52877e-07 prot_Q16836 [extracellular] + pmet_HMR_6433 [mitochondria] → 9-carboxy-alpha-tocotrienol [mitochondria] + acetyl-CoA [mitochondria] + AMP [mitochondria] + H2O2 [mitochondria] + NADH [mitochondria] + PPi [mitochondria]

9834. (No14) (HMR_6433No14)
   0.00957854 prot_O14975 [extracellular] + pmet_HMR_6433 [mitochondria] → 9-carboxy-alpha-tocotrienol [mitochondria] + acetyl-CoA [mitochondria] + AMP [mitochondria] + H2O2 [mitochondria] + NADH [mitochondria] + PPi [mitochondria]

9835. (No15) (HMR_6433No15)
   4.62963e-05 prot_Q5K4L6 [extracellular] + pmet_HMR_6433 [mitochondria] → 9-carboxy-alpha-tocotrienol [mitochondria] + acetyl-CoA [mitochondria] + AMP [mitochondria] + H2O2 [mitochondria] + NADH [mitochondria] + PPi [mitochondria]

9836. (No16) (HMR_6433No16)
   4.62963e-05 prot_Q4L235 [extracellular] + pmet_HMR_6433 [mitochondria] → 9-carboxy-alpha-tocotrienol [mitochondria] + acetyl-CoA [mitochondria] + AMP [mitochondria] + H2O2 [mitochondria] + NADH [mitochondria] + PPi [mitochondria]

9837. (No17) (HMR_6433No17)
   12.8601 prot_Q15067 [extracellular] + pmet_HMR_6433 [mitochondria] → 9-carboxy-alpha-tocotrienol [mitochondria] + acetyl-CoA [mitochondria] + AMP [mitochondria] + H2O2 [mitochondria] + NADH [mitochondria] + PPi [mitochondria]